Achromobacter xylosoxidans GCA_042235685.1 (cristalzucsd/Achromobacter_xylosoxidans): Glyoxylate Metabolism
Organism: Achromobacter xylosoxidans
5 reactions and 5 genes.
The model file names no subsystems; reactions are grouped by the subsystem or pathway that their identifiers have in BiGG, VMH, KEGG or MetaCyc, so a group may be only a fragment of its pathway.

- H+ + Dehydroglycine + H2O => Glyoxylate + Ammonium in the cytoplasm. Dehydroglycine Hydratase, encoded by G_XHF46268__46__1 [XHF46268.1].
- H+ + Glyoxylate + Nicotinamide adenine dinucleotide - reduced => Glycolate + Nicotinamide adenine dinucleotide in the cytoplasm. Glycolate dehydrogenase (NAD) (EC 1.1.1.79, 1.1.1.26, 1.1.1.29), encoded by G_XHF48660__46__1 [XHF48660.1] or G_XHF46254__46__1 [XHF46254.1]. Rhea 18231, 18230; KEGG R00717; MetaNetX MNXR100331.
- H+ + Glyoxylate + Nicotinamide adenine dinucleotide phosphate - reduced => Glycolate + Nicotinamide adenine dinucleotide phosphate in the cytoplasm. Glycolate dehydrogenase (NADP) (EC 1.1.1.79), encoded by G_XHF48660__46__1 [XHF48660.1] or G_XHF46254__46__1 [XHF46254.1]. Rhea 10995, 10994; KEGG R00465; MetaNetX MNXR100332.
- H+ + 2 Glyoxylate => 2-Hydroxy-3-oxopropanoate + CO2 in the cytoplasm. Glyoxalate carboligase (EC 4.1.1.47), encoded by G_XHF45479__46__1 [XHF45479.1]. Rhea 10138, 10139; KEGG R00013; MetaNetX MNXR100303.
- ATP + (R)-Glycerate => H+ + 3-Phospho-D-glycerate + ADP in the cytoplasm. Glycerate kinase (EC 2.7.1.31), encoded by G_XHF46348__46__1 [XHF46348.1]. Rhea 23518, 23519; KEGG R01514; MetaNetX MNXR100328.

Genes: G_XHF48660__46__1, G_XHF46254__46__1, G_XHF46268__46__1, G_XHF45479__46__1, G_XHF46348__46__1